1737424.61 (emmamglass/ProbioticsAndWomensHealth): beta-Alanine metabolism
Organism: Blautia massiliensis (ex Durand et al. 2017)
8 reactions and 7 genes.
The model file names no subsystems; reactions are grouped by the subsystem or pathway that their identifiers have in BiGG, VMH, KEGG or MetaCyc, so a group may be only a fragment of its pathway.
The model names genes by KEGG entries, such as rum:CK1_37570. These are probably homologs, not this organism's own genes.

- 3-Aminopropanal + H2O + NAD <=> beta-Alanine + NADH + 2 H+ in the cytosol. 3-aminopropanal:NAD+ oxidoreductase (EC 1.2.1.-, 1.2.1.19, 1.2.1.3), encoded by rum:CK1_37570.
- Pantoate + ATP + beta-Alanine => PAN + PPi + AMP + 2 H+ in the cytosol. Pantoate:Beta-Alanine Ligase (Amp-Forming) (EC 6.3.2.1), encoded by rum:CK1_24070.
- 2-Oxoglutarate + beta-Alanine <=> 3-Oxopropanoate + L-Glutamate in the cytosol. 3-Aminopropanoate:2-oxoglutarate aminotransferase (EC 2.6.1.19, 2.6.1.55), encoded by ruj:E5Z56_10335.
- NAD + CoA + 3-Oxopropanoate <=> NADH + CO2 + Acetyl-CoA in the cytosol. 3-Oxopropanoate:NAD+ oxidoreductase (decarboxylating, (EC 1.2.1.18, 1.2.1.27), encoded by blab:EYS05_07440.
- NADP + CoA + 3-Oxopropanoate <=> NADPH + CO2 + Acetyl-CoA in the cytosol. 3-Oxopropanoate:NADP+ oxidoreductase (decarboxylating, (EC 1.2.1.18), encoded by blab:EYS05_07440.
- H+ + Malonyl-CoA => CO2 + Acetyl-CoA in the cytosol. Malonyl-CoA Decarboxylase (EC 4.1.1.9), encoded by sme:SMa0151.
- Acrylyl-CoA + FADH2 => FAD + Propionyl-CoA in the cytosol. Propanoyl-Coa:(Acceptor) 2,3-Oxidoreductase (EC 1.3.99.3), encoded by dalk:DSCA_58830.
- L-Aspartate + H+ => beta-Alanine + CO2 in the cytosol. L-Aspartate 1-Carboxy-Lyase (Beta-Alanine-Forming) (EC 4.1.1.11, 4.1.1.15), encoded by rum:CK1_24080.

Genes: rum:CK1_37570, rum:CK1_24070, ruj:E5Z56_10335, sme:SMa0151, dalk:DSCA_58830, rum:CK1_24080, blab:EYS05_07440